L-threonine degradation I in an organism or community that the file does not name
Subsystem of 1_base (AuReMe/MeneVal), a genome-scale metabolic model of an organism or community that the file does not name. It holds 5 reactions and 8 genes.

- propanoate + ATP ⇌ propanoyl phosphate + ADP in the cytosol. Acetate kinase, encoded by (c4530) or (c2838).
- L-threonine → (2Z)-2-aminobut-2-enoate + H2O + H+ in the cytosol. L-serine dehydratase 1, encoded by (c4694) or (c3875) or (c3870) or (c3365) or (c2219).
- (2Z)-2-aminobut-2-enoate → 2-iminobutanoate in the cytosol. RXN-15121, no gene assigned.
- 2-iminobutanoate + H2O + H+ → 2-oxobutanoate + ammonium in the cytosol. RXN-15123, no gene assigned.
- 2-oxobutanoate + CoA → propanoyl-CoA + formate in the cytosol. Keto-acid formate acetyltransferase, encoded by c3872.